# Metabolic pathways - Mahella australiensis (part 2 of 5)
KEGG pathway mas01100
Organism: Mahella australiensis (Prokaryotes > Bacteria > Clostridia > Mahella)
Projected from a reference pathway through KEGG orthologs, so not all of it need apply to this organism.

Leucine biosynthesis, 2-oxoisovalerate => 2-oxoisocaproate (module M00432, complete in this genome):
(2) alpha-Isopropylmalate => (2R,3S)-3-Isopropylmalate. alpha-Isopropylmalate <=> 2-Isopropylmaleate + H2O (R03968, EC 4.2.1.33). Catalysed by 3-isopropylmalate/(R)-2-methylmalate dehydratase large subunit: Mahau_2777; 3-isopropylmalate/(R)-2-methylmalate dehydratase small subunit: Mahau_2776. Then: (2R,3S)-3-Isopropylmalate <=> 2-Isopropylmaleate + H2O (R04001, EC 4.2.1.33). Catalysed by 3-isopropylmalate/(R)-2-methylmalate dehydratase large subunit: Mahau_2777; 3-isopropylmalate/(R)-2-methylmalate dehydratase small subunit: Mahau_2776.
(3) (2R,3S)-3-Isopropylmalate <=> 4-Methyl-2-oxopentanoate. (2R,3S)-3-Isopropylmalate + NAD+ <=> (2S)-2-Isopropyl-3-oxosuccinate + NADH + H+ (R04426, EC 1.1.1.85). Catalysed by 3-isopropylmalate dehydrogenase: Mahau_0148. Then: 4-Methyl-2-oxopentanoate + CO2 <=> (2S)-2-Isopropyl-3-oxosuccinate (R01652). Non-enzymatic.

Glycogen biosynthesis, glucose-1P => glycogen/starch (module M00854, complete in this genome):
(1) D-Glucose 1-phosphate <=> UDP-glucose. UTP + D-Glucose 1-phosphate <=> Diphosphate + UDP-glucose (R00289, EC 2.7.7.9). Catalysed by UTP--glucose-1-phosphate uridylyltransferase: Mahau_2583.
(2) UDP-glucose <=> Amylose. Reaction R00292. No gene is listed for this step.
(3) From the substrate of step 1: D-Glucose 1-phosphate <=> ADP-glucose. ATP + D-Glucose 1-phosphate <=> Diphosphate + ADP-glucose (R00948, EC 2.7.7.27). Catalysed by glucose-1-phosphate adenylyltransferase: Mahau_1983, Mahau_1984.
(4) ADP-glucose <=> Amylose. ADP-glucose + Amylose <=> ADP + Amylose (R02421, EC 2.4.1.21). Catalysed by starch synthase: Mahau_1987.
(5) Amylose <=> Starch (R02110, EC 2.4.1.18). Catalysed by 1,4-alpha-glucan branching enzyme: Mahau_1982; 1,4-alpha-glucan branching enzyme: Mahau_1278.

Proline biosynthesis, glutamate => proline (module M00015, complete in this genome):
(1) L-Glutamate <=> L-Glutamyl 5-phosphate. ATP + L-Glutamate <=> ADP + L-Glutamyl 5-phosphate (R00239, EC 2.7.2.11). Catalysed by glutamate 5-kinase: Mahau_1430.
(2) L-Glutamyl 5-phosphate <=> L-Glutamate 5-semialdehyde. L-Glutamate 5-semialdehyde + Orthophosphate + NADP+ <=> L-Glutamyl 5-phosphate + NADPH + H+ (R03313, EC 1.2.1.41). Catalysed by glutamate-5-semialdehyde dehydrogenase: Mahau_1429.
(3) L-Glutamate 5-semialdehyde <=> (S)-1-Pyrroline-5-carboxylate. L-Glutamate 5-semialdehyde <=> (S)-1-Pyrroline-5-carboxylate + H2O (R03314). Non-enzymatic.
(4) (S)-1-Pyrroline-5-carboxylate <=> L-Proline. L-Proline + NADP+ <=> (S)-1-Pyrroline-5-carboxylate + NADPH + H+ (R01251, EC 1.5.1.2). Catalysed by pyrroline-5-carboxylate reductase: Mahau_1397.

Arginine biosynthesis, ornithine => arginine (module M00844, complete in this genome):
(1) Carbamoyl phosphate + L-Ornithine <=> L-Citrulline. Carbamoyl phosphate + L-Ornithine <=> Orthophosphate + L-Citrulline (R01398, EC 2.1.3.3). Catalysed by ornithine carbamoyltransferase: Mahau_2002.
(2) L-Citrulline + L-Aspartate <=> N-(L-Arginino)succinate. ATP + L-Citrulline + L-Aspartate <=> AMP + Diphosphate + N-(L-Arginino)succinate (R01954, EC 6.3.4.5). Catalysed by argininosuccinate synthase: Mahau_1902.
(3) N-(L-Arginino)succinate <=> L-Arginine + Fumarate. N-(L-Arginino)succinate <=> Fumarate + L-Arginine (R01086, EC 4.3.2.1). Catalysed by argininosuccinate lyase: Mahau_1903.

GDP-Man biosynthesis, Fru-6P => GDP-Man (module M01000, complete in this genome):
(1) D-Fructose 6-phosphate <=> D-Mannose 6-phosphate. D-Mannose 6-phosphate <=> D-Fructose 6-phosphate (R00772, EC 5.3.1.8). Catalysed by glucose/mannose-6-phosphate isomerase: Mahau_1672, Mahau_1836.
(2) D-Mannose 6-phosphate <=> D-Mannose 1-phosphate (R01818, EC 5.4.2.8). Catalysed by phosphomannomutase / phosphoglucomutase: Mahau_1369.
(3) D-Mannose 1-phosphate <=> GDP-mannose. GTP + D-Mannose 1-phosphate <=> Diphosphate + GDP-mannose (R00885, EC 2.7.7.13). Catalysed by mannose-1-phosphate guanylyltransferase: Mahau_2339.

Cysteine biosynthesis, serine => cysteine (module M00021, complete in this genome):
(1) L-Serine <=> O-Acetyl-L-serine. L-Serine + Acetyl-CoA <=> O-Acetyl-L-serine + CoA (R00586, EC 2.3.1.30). Catalysed by serine O-acetyltransferase: Mahau_1473.
(2) O-Acetyl-L-serine + Hydrogen sulfide <=> L-Cysteine. O-Acetyl-L-serine + Hydrogen sulfide <=> L-Cysteine + Acetate (R00897, EC 2.5.1.47). Catalysed by cysteine synthase: Mahau_0407.

Phosphate acetyltransferase-acetate kinase pathway, acetyl-CoA => acetate (module M00579, complete in this genome):
(1) Acetyl-CoA <=> Acetyl phosphate. Acetyl-CoA + Orthophosphate <=> CoA + Acetyl phosphate (R00230, EC 2.3.1.8). Catalysed by phosphate acetyltransferase: Mahau_1700; putative phosphotransacetylase: Mahau_0825.
(2) Acetyl phosphate <=> Acetate. ATP + Acetate <=> ADP + Acetyl phosphate (R00315, EC 2.7.2.1). Catalysed by acetate kinase: Mahau_0820, Mahau_0831, Mahau_1699.

De novo purine biosynthesis, PRPP + glutamine => IMP (module M00048, partly present):
(1) 5-Phospho-alpha-D-ribose 1-diphosphate + L-Glutamine <=> 5-Phosphoribosylamine. 5-Phosphoribosylamine + Diphosphate + L-Glutamate <=> L-Glutamine + 5-Phospho-alpha-D-ribose 1-diphosphate + H2O (R01072, EC 2.4.2.14). Catalysed by amidophosphoribosyltransferase: Mahau_1633.
(2) 5-Phosphoribosylamine <=> 5'-Phosphoribosylglycinamide. ATP + 5-Phosphoribosylamine + Glycine <=> ADP + Orthophosphate + 5'-Phosphoribosylglycinamide (R04144, EC 6.3.4.13). Catalysed by phosphoribosylamine---glycine ligase: Mahau_1629.
(3) 5'-Phosphoribosylglycinamide <=> 5'-Phosphoribosyl-N-formylglycinamide. 10-Formyltetrahydrofolate + 5'-Phosphoribosylglycinamide <=> Tetrahydrofolate + 5'-Phosphoribosyl-N-formylglycinamide (R04325, EC 2.1.2.2). Catalysed by phosphoribosylglycinamide formyltransferase 1: Mahau_1631.
(4) 5'-Phosphoribosyl-N-formylglycinamide <=> 2-(Formamido)-N1-(5'-phosphoribosyl)acetamidine. ATP + 5'-Phosphoribosyl-N-formylglycinamide + L-Glutamine + H2O <=> ADP + Orthophosphate + 2-(Formamido)-N1-(5'-phosphoribosyl)acetamidine + L-Glutamate (R04463, EC 6.3.5.3). Catalysed by phosphoribosylformylglycinamidine synthase subunit PurS: Mahau_1636; phosphoribosylformylglycinamidine synthase subunit PurQ / glutaminase: Mahau_1635; phosphoribosylformylglycinamidine synthase subunit PurL: Mahau_1634.
(5) 2-(Formamido)-N1-(5'-phosphoribosyl)acetamidine <=> Aminoimidazole ribotide. ATP + 2-(Formamido)-N1-(5'-phosphoribosyl)acetamidine <=> ADP + Orthophosphate + Aminoimidazole ribotide (R04208, EC 6.3.3.1). Catalysed by phosphoribosylformylglycinamidine cyclo-ligase: Mahau_1632.
(6) Aminoimidazole ribotide <=> 5-Carboxyamino-1-(5-phospho-D-ribosyl)imidazole. Reaction R07404. No gene is listed for this step.
(7) 5-Carboxyamino-1-(5-phospho-D-ribosyl)imidazole <=> 1-(5-Phospho-D-ribosyl)-5-amino-4-imidazolecarboxylate (R07405, EC 5.4.99.18). Catalysed by 5-(carboxyamino)imidazole ribonucleotide mutase: Mahau_1638.
(8) 1-(5-Phospho-D-ribosyl)-5-amino-4-imidazolecarboxylate <=> 1-(5'-Phosphoribosyl)-5-amino-4-(N-succinocarboxamide)-imidazole. ATP + 1-(5-Phospho-D-ribosyl)-5-amino-4-imidazolecarboxylate + L-Aspartate <=> ADP + Orthophosphate + 1-(5'-Phosphoribosyl)-5-amino-4-(N-succinocarboxamide)-imidazole (R04591, EC 6.3.2.6). Catalysed by phosphoribosylaminoimidazole-succinocarboxamide synthase: Mahau_1637.
(9) 1-(5'-Phosphoribosyl)-5-amino-4-(N-succinocarboxamide)-imidazole <=> 1-(5'-Phosphoribosyl)-5-amino-4-imidazolecarboxamide. 1-(5'-Phosphoribosyl)-5-amino-4-(N-succinocarboxamide)-imidazole <=> Fumarate + 1-(5'-Phosphoribosyl)-5-amino-4-imidazolecarboxamide (R04559, EC 4.3.2.2). Catalysed by adenylosuccinate lyase: Mahau_0663.
(10) 1-(5'-Phosphoribosyl)-5-amino-4-imidazolecarboxamide <=> 1-(5'-Phosphoribosyl)-5-formamido-4-imidazolecarboxamide. 10-Formyltetrahydrofolate + 1-(5'-Phosphoribosyl)-5-amino-4-imidazolecarboxamide <=> Tetrahydrofolate + 1-(5'-Phosphoribosyl)-5-formamido-4-imidazolecarboxamide (R04560, EC 2.1.2.3). Catalysed by phosphoribosylaminoimidazolecarboxamide formyltransferase / IMP cyclohydrolase: IMP cyclohydrolase (Mahau_1630).
(11) 1-(5'-Phosphoribosyl)-5-formamido-4-imidazolecarboxamide <=> IMP. IMP + H2O <=> 1-(5'-Phosphoribosyl)-5-formamido-4-imidazolecarboxamide (R01127, EC 3.5.4.10). Catalysed by phosphoribosylaminoimidazolecarboxamide formyltransferase / IMP cyclohydrolase: IMP cyclohydrolase.

Cobalamin biosynthesis, anaerobic, uroporphyrinogen III => sirohydrochlorin => cobyrinate a,c-diamide (module M00924, partly present):
(1) Uroporphyrinogen III <=> Precorrin 2. Reaction R03194 (Mahau_1239), as in step 6 of module M00846.
(2) Precorrin 2 <=> Sirohydrochlorin. Reaction R03947 (Mahau_1241), as in step 7 of module M00846.
(3) Sirohydrochlorin <=> Cobalt-sirohydrochlorin. Reaction R05807. No gene is listed for this step.
(4) Cobalt-sirohydrochlorin <=> Cobalt-factor III. Cobalt-sirohydrochlorin + S-Adenosyl-L-methionine <=> Cobalt-factor III + S-Adenosyl-L-homocysteine (R05808, EC 2.1.1.151). Catalysed by precorrin-2/cobalt-factor-2 C20-methyltransferase: Mahau_1233.
(5) Cobalt-factor III <=> Cobalt-precorrin 4. S-Adenosyl-L-methionine + Cobalt-factor III + Reduced acceptor <=> S-Adenosyl-L-homocysteine + Cobalt-precorrin 4 + Acceptor (R11580, EC 2.1.1.272). Catalysed by precorrin-3B C17-methyltransferase / cobalt-factor III methyltransferase: Mahau_1236.
(6) Cobalt-precorrin 4 <=> Cobalt-precorrin 5A. Cobalt-precorrin 4 + S-Adenosyl-L-methionine <=> Cobalt-precorrin 5A + S-Adenosyl-L-homocysteine (R05810, EC 2.1.1.271). Catalysed by precorrin-4/cobalt-precorrin-4 C11-methyltransferase: Mahau_1234.
(7) Cobalt-precorrin 5A <=> Cobalt-precorrin 5B. Cobalt-precorrin 5A + H2O <=> Cobalt-precorrin 5B + Acetaldehyde (R07772, EC 3.7.1.12). Catalysed by cobalt-precorrin 5A hydrolase: Mahau_1235.
(8) Cobalt-precorrin 5B <=> Cobalt-precorrin 6. Reaction R07773. No gene is listed for this step.
(9) Cobalt-precorrin 6 <=> Cobalt-dihydro-precorrin 6. Reaction R05812. No gene is listed for this step.
(10) Cobalt-dihydro-precorrin 6 <=> Cobalt-precorrin 7. Cobalt-dihydro-precorrin 6 + S-Adenosyl-L-methionine <=> Cobalt-precorrin 7 + S-Adenosyl-L-homocysteine + CO2 (R07774, EC 2.1.1.196). Catalysed by cobalt-precorrin-6B (C15)-methyltransferase: Mahau_1232.
(11) Cobalt-precorrin 7 <=> Cobalt-precorrin 8. Cobalt-precorrin 7 + S-Adenosyl-L-methionine <=> Cobalt-precorrin 8 + S-Adenosyl-L-homocysteine (R07775, EC 2.1.1.289). Catalysed by cobalt-precorrin-7 (C5)-methyltransferase: Mahau_1231.
(12) Cobalt-precorrin 8 <=> Cobyrinate (R05814, EC 5.4.99.60). Catalysed by precorrin-8X/cobalt-precorrin-8 methylmutase: Mahau_1226.
(13) Cobyrinate <=> Cob(II)yrinate a,c diamide. Cobyrinate + 2 L-Glutamine + 2 ATP + 2 H2O <=> Cob(II)yrinate a,c diamide + 2 L-Glutamate + 2 ADP + 2 Orthophosphate (R05815, EC 6.3.5.11). Catalysed by cobyrinic acid a,c-diamide synthase: Mahau_1224.

Tetrahydrofolate biosynthesis, GTP => THF (module M00126, partly present):
(1) GTP <=> Formamidopyrimidine nucleoside triphosphate. GTP + H2O <=> Formamidopyrimidine nucleoside triphosphate (R00428, EC 3.5.4.16). Catalysed by GTP cyclohydrolase IA: Mahau_1159.
(2) Formamidopyrimidine nucleoside triphosphate <=> 2,5-Diaminopyrimidine nucleoside triphosphate. Formamidopyrimidine nucleoside triphosphate + H2O <=> 2,5-Diaminopyrimidine nucleoside triphosphate + Formate (R05046, EC 3.5.4.16). Catalysed by GTP cyclohydrolase IA: Mahau_1159.
(3) 2,5-Diaminopyrimidine nucleoside triphosphate <=> 2,5-Diamino-6-(5'-triphosphoryl-3',4'-trihydroxy-2'-oxopentyl)-amino-4-oxopyrimidine (R05048, EC 3.5.4.16). Catalysed by GTP cyclohydrolase IA: Mahau_1159.
(4) 2,5-Diamino-6-(5'-triphosphoryl-3',4'-trihydroxy-2'-oxopentyl)-amino-4-oxopyrimidine <=> 7,8-Dihydroneopterin 3'-triphosphate. 7,8-Dihydroneopterin 3'-triphosphate + H2O <=> 2,5-Diamino-6-(5'-triphosphoryl-3',4'-trihydroxy-2'-oxopentyl)-amino-4-oxopyrimidine (R04639, EC 3.5.4.16). Catalysed by GTP cyclohydrolase IA: Mahau_1159.
(5) 7,8-Dihydroneopterin 3'-triphosphate <=> Dihydroneopterin phosphate. Reaction R04638. No gene is listed for this step.
(6) Dihydroneopterin phosphate <=> 7,8-Dihydroneopterin. Reaction R04621. No gene is listed for this step.
(7) 7,8-Dihydroneopterin <=> 6-(Hydroxymethyl)-7,8-dihydropterin. 7,8-Dihydroneopterin <=> Glycolaldehyde + 6-(Hydroxymethyl)-7,8-dihydropterin (R03504, EC 4.1.2.25). Catalysed by 7,8-dihydroneopterin aldolase/epimerase/oxygenase: Mahau_1162.
(8) 6-(Hydroxymethyl)-7,8-dihydropterin <=> 6-Hydroxymethyl-7,8-dihydropterin diphosphate. ATP + 6-(Hydroxymethyl)-7,8-dihydropterin <=> AMP + 6-Hydroxymethyl-7,8-dihydropterin diphosphate (R03503, EC 2.7.6.3). Catalysed by 2-amino-4-hydroxy-6-hydroxymethyldihydropteridine diphosphokinase: Mahau_1163.
(9) From the product of step 7: 6-(Hydroxymethyl)-7,8-dihydropterin <=> Dihydropteroate. 6-(Hydroxymethyl)-7,8-dihydropterin + 4-Aminobenzoate <=> Dihydropteroate + H2O (R03066, EC 2.5.1.15). Catalysed by dihydropteroate synthase: Mahau_1161.
(10) From the product of step 8: 6-Hydroxymethyl-7,8-dihydropterin diphosphate <=> Dihydropteroate. 6-Hydroxymethyl-7,8-dihydropterin diphosphate + 4-Aminobenzoate <=> Diphosphate + Dihydropteroate (R03067, EC 2.5.1.15). Catalysed by dihydropteroate synthase: Mahau_1161.
(11) Dihydropteroate <=> Dihydrofolate. ATP + Dihydropteroate + L-Glutamate <=> ADP + Orthophosphate + Dihydrofolate (R02237, EC 6.3.2.12, 6.3.2.17). Catalysed by dihydrofolate synthase / folylpolyglutamate synthase: Mahau_1498.
(12) Dihydrofolate <=> Tetrahydrofolate. Reaction R00936 or R00939. No gene is listed for this step.

Lysine biosynthesis, succinyl-DAP pathway, aspartate => lysine (module M00016, partly present):
(1) L-Aspartate <=> 4-Phospho-L-aspartate. Reaction R00480 (Mahau_0706), as in step 1 of module M00527.
(2) 4-Phospho-L-aspartate <=> L-Aspartate 4-semialdehyde. Reaction R02291 (Mahau_0735), as in step 2 of module M00527.
(3) L-Aspartate 4-semialdehyde <=> (2S,4S)-4-Hydroxy-2,3,4,5-tetrahydrodipicolinate. Reaction R10147 (Mahau_0734), as in step 3 of module M00527.
(4) (2S,4S)-4-Hydroxy-2,3,4,5-tetrahydrodipicolinate <=> 2,3,4,5-Tetrahydrodipicolinate. Reaction R04198 (Mahau_0733, Mahau_1711), as in step 4 of module M00527. Alternatively: Reaction R04199 (Mahau_0733, Mahau_1711), as in step 4 of module M00527.
(5) 2,3,4,5-Tetrahydrodipicolinate <=> N-Succinyl-2-L-amino-6-oxoheptanedioate. Reaction R04365. No gene is listed for this step.
(6) N-Succinyl-2-L-amino-6-oxoheptanedioate <=> N-Succinyl-LL-2,6-diaminoheptanedioate. N-Succinyl-LL-2,6-diaminoheptanedioate + 2-Oxoglutarate <=> N-Succinyl-2-L-amino-6-oxoheptanedioate + L-Glutamate (R04475, EC 2.6.1.17). Catalysed by acetylornithine/N-succinyldiaminopimelate aminotransferase: Mahau_1550.
(7) N-Succinyl-LL-2,6-diaminoheptanedioate <=> LL-2,6-Diaminoheptanedioate. N-Succinyl-LL-2,6-diaminoheptanedioate + H2O <=> Succinate + LL-2,6-Diaminoheptanedioate (R02734, EC 3.5.1.18). Catalysed by succinyl-diaminopimelate desuccinylase: Mahau_0329.
(8) LL-2,6-Diaminoheptanedioate <=> meso-2,6-Diaminoheptanedioate. Reaction R02735 (Mahau_0362), as in step 6 of module M00527.
(9) meso-2,6-Diaminoheptanedioate <=> L-Lysine. Reaction R00451 (Mahau_1449), as in step 7 of module M00527.

Riboflavin biosynthesis, plants and bacteria, GTP => riboflavin/FMN/FAD (module M00125, partly present):
(1) GTP <=> 2,5-Diamino-6-(5-phospho-D-ribosylamino)pyrimidin-4(3H)-one. GTP + 4 H2O <=> Formate + 2,5-Diamino-6-(5-phospho-D-ribosylamino)pyrimidin-4(3H)-one + 2 Orthophosphate (R00425, EC 3.5.4.25). Catalysed by 3,4-dihydroxy 2-butanone 4-phosphate synthase / GTP cyclohydrolase II: Mahau_1519.
(2) 2,5-Diamino-6-(5-phospho-D-ribosylamino)pyrimidin-4(3H)-one <=> 5-Amino-6-(5'-phosphoribosylamino)uracil. 2,5-Diamino-6-(5-phospho-D-ribosylamino)pyrimidin-4(3H)-one + H2O <=> 5-Amino-6-(5'-phosphoribosylamino)uracil + Ammonia (R03459, EC 3.5.4.26). Catalysed by diaminohydroxyphosphoribosylaminopyrimidine deaminase / 5-amino-6-(5-phosphoribosylamino)uracil reductase: Mahau_1521.
(3) 5-Amino-6-(5'-phosphoribosylamino)uracil <=> 5-Amino-6-(5'-phospho-D-ribitylamino)uracil. 5-Amino-6-(5'-phospho-D-ribitylamino)uracil + NADP+ <=> 5-Amino-6-(5'-phosphoribosylamino)uracil + NADPH + H+ (R03458, EC 1.1.1.193). Catalysed by diaminohydroxyphosphoribosylaminopyrimidine deaminase / 5-amino-6-(5-phosphoribosylamino)uracil reductase: Mahau_1521.
(4) 5-Amino-6-(5'-phospho-D-ribitylamino)uracil <=> 5-Amino-6-(1-D-ribitylamino)uracil. Reaction R07280. No gene is listed for this step.
(5) New starting compound: D-Ribulose 5-phosphate <=> L-3,4-Dihydroxybutan-2-one 4-phosphate. D-Ribulose 5-phosphate <=> L-3,4-Dihydroxybutan-2-one 4-phosphate + Formate (R07281, EC 4.1.99.12). Catalysed by 3,4-dihydroxy 2-butanone 4-phosphate synthase / GTP cyclohydrolase II: Mahau_1519.
(6) 5-Amino-6-(1-D-ribitylamino)uracil + L-3,4-Dihydroxybutan-2-one 4-phosphate <=> 6,7-Dimethyl-8-(D-ribityl)lumazine. 5-Amino-6-(1-D-ribitylamino)uracil + L-3,4-Dihydroxybutan-2-one 4-phosphate <=> 6,7-Dimethyl-8-(D-ribityl)lumazine + 2 H2O + Orthophosphate (R04457, EC 2.5.1.78). Catalysed by 6,7-dimethyl-8-ribityllumazine synthase: Mahau_1518.
(7) 6,7-Dimethyl-8-(D-ribityl)lumazine <=> Riboflavin. 2 6,7-Dimethyl-8-(D-ribityl)lumazine <=> Riboflavin + 5-Amino-6-(1-D-ribitylamino)uracil (R00066, EC 2.5.1.9). Catalysed by riboflavin synthase: Mahau_1520.
(8) Riboflavin <=> FMN. ATP + Riboflavin <=> ADP + FMN (R00549, EC 2.7.1.26). Catalysed by riboflavin kinase / FMN adenylyltransferase: Mahau_1039.
(9) FMN <=> FAD. ATP + FMN <=> Diphosphate + FAD (R00161, EC 2.7.7.2). Catalysed by riboflavin kinase / FMN adenylyltransferase: Mahau_1039.

Gluconeogenesis, oxaloacetate => fructose-6P (module M00003, partly present):
(1) Oxaloacetate <=> Phosphoenolpyruvate. GTP + Oxaloacetate <=> GDP + Phosphoenolpyruvate + CO2 (R00431, EC 4.1.1.32). Catalysed by phosphoenolpyruvate carboxykinase (GTP): Mahau_2356. Alternatively: ITP + Oxaloacetate <=> IDP + Phosphoenolpyruvate + CO2 (R00726, EC 4.1.1.32). Catalysed by phosphoenolpyruvate carboxykinase (GTP): Mahau_2356.
(2) Phosphoenolpyruvate <=> 2-Phospho-D-glycerate. Reaction R00658 (Mahau_1477), as in step 9 of module M00001.
(3) 2-Phospho-D-glycerate <=> 3-Phospho-D-glycerate. Reaction R01518 (Mahau_1478), as in step 8 of module M00001.
(4) 3-Phospho-D-glycerate <=> 3-Phospho-D-glyceroyl phosphate. Reaction R01512 (Mahau_1480), as in step 7 of module M00001.
(5) 3-Phospho-D-glyceroyl phosphate <=> D-Glyceraldehyde 3-phosphate. Reaction R01061 (Mahau_1481), as in step 6 of module M00001.
(6) D-Glyceraldehyde 3-phosphate <=> Glycerone phosphate. Reaction R01015 (Mahau_1479), as in step 5 of module M00001.
(7) Glycerone phosphate + D-Glyceraldehyde 3-phosphate <=> D-Fructose 1,6-bisphosphate. Reaction R01068 (Mahau_0254, Mahau_0823, Mahau_1377, Mahau_1673, Mahau_2034, Mahau_2707), as in step 4 of module M00001.
(8) D-Fructose 1,6-bisphosphate <=> D-Fructose 6-phosphate. Reaction R00762. No gene is listed for this step.

De novo pyrimidine biosynthesis, glutamine (+ PRPP) => UMP (module M00051, partly present):
(1) L-Glutamine <=> Carbamoyl phosphate. 2 ATP + L-Glutamine + HCO3- + H2O <=> 2 ADP + Orthophosphate + L-Glutamate + Carbamoyl phosphate (R00575, EC 6.3.5.5). Catalysed by carbamoyl-phosphate synthase large subunit: Mahau_1421, Mahau_1566; carbamoyl-phosphate synthase small subunit: Mahau_1551.
(2) Carbamoyl phosphate <=> N-Carbamoyl-L-aspartate. Carbamoyl phosphate + L-Aspartate <=> Orthophosphate + N-Carbamoyl-L-aspartate (R01397, EC 2.1.3.2). Catalysed by aspartate carbamoyltransferase catalytic subunit: Mahau_1424.
(3) N-Carbamoyl-L-aspartate <=> (S)-Dihydroorotate. (S)-Dihydroorotate + H2O <=> N-Carbamoyl-L-aspartate (R01993, EC 3.5.2.3). Catalysed by dihydroorotase: Mahau_1423.
(4) (S)-Dihydroorotate <=> Orotate. (S)-Dihydroorotate + Fumarate <=> Orotate + Succinate (R01867, EC 1.3.98.1). Catalysed by dihydroorotate dehydrogenase (fumarate): Mahau_0412. Alternatively: (S)-Dihydroorotate + NAD+ <=> Orotate + H+ + NADH (R01869, EC 1.3.1.14). Catalysed by dihydroorotate dehydrogenase electron transfer subunit: Mahau_1420; dihydroorotate dehydrogenase (NAD+) catalytic subunit: Mahau_1419.
(5) Orotate + 5-Phospho-alpha-D-ribose 1-diphosphate <=> Orotidine 5'-phosphate. Orotidine 5'-phosphate + Diphosphate <=> Orotate + 5-Phospho-alpha-D-ribose 1-diphosphate (R01870, EC 2.4.2.10). Catalysed by orotate phosphoribosyltransferase: Mahau_1418.
(6) Orotidine 5'-phosphate <=> UMP. Orotidine 5'-phosphate <=> UMP + CO2 (R00965, EC 4.1.1.23). Catalysed by orotidine-5'-phosphate decarboxylase: Mahau_1422.

Reductive acetyl-CoA pathway (Wood-Ljungdahl pathway) (module M00377, partly present):
(1) CO2 <=> CO. CO + H2O + 2 Oxidized ferredoxin <=> CO2 + 2 Reduced ferredoxin + 2 H+ (R07157, EC 1.2.7.4). Catalysed by anaerobic carbon-monoxide dehydrogenase iron sulfur subunit: Mahau_1708.
(2) From the substrate of step 1: CO2 <=> Formate. Reaction R00134 or R12754. No gene is listed for this step.
(3) Formate + Tetrahydrofolate <=> 10-Formyltetrahydrofolate. Reaction R00943 (Mahau_0889), as in step 4 of module M00140.
(4) 10-Formyltetrahydrofolate <=> 5,10-Methenyltetrahydrofolate. Reaction R01655 (5), as in step 3 of module M00140.
(5) 5,10-Methenyltetrahydrofolate <=> 5,10-Methylenetetrahydrofolate. Reaction R01220 (5), as in step 2 of module M00140.
(6) 5,10-Methylenetetrahydrofolate <=> 5-Methyltetrahydrofolate. 5-Methyltetrahydrofolate + NAD+ <=> 5,10-Methylenetetrahydrofolate + NADH + H+ (R07168, EC 1.5.1.54). Catalysed by methylenetetrahydrofolate reductase (NADH): Mahau_0893; methionine synthase / methylenetetrahydrofolate reductase (NADH): Mahau_0258.
(7) CO + 5-Methyltetrahydrofolate => Tetrahydrofolate + Acetyl-CoA. 5-Methyltetrahydrofolate + Co(I) corrinoid protein + H+ <=> Methyl-Co(III) corrinoid protein + Tetrahydrofolate (R02289, EC 2.1.1.258). Catalysed by 5-methyltetrahydrofolate corrinoid/iron sulfur protein methyltransferase: Mahau_1083. Then: Acetyl-CoA + Co(I) corrinoid protein + H+ <=> CO + Methyl-Co(III) corrinoid protein + CoA (R08433). No gene is listed for this reaction. Alternatively: Tetrahydrofolate + Acetyl-CoA <=> 5-Methyltetrahydrofolate + CoA + CO (R10243, EC 2.1.1.258). Catalysed by 5-methyltetrahydrofolate corrinoid/iron sulfur protein methyltransferase: Mahau_1083.

Methionine biosynthesis, aspartate => homoserine => methionine (module M00017, partly present):
(1) L-Aspartate <=> 4-Phospho-L-aspartate. Reaction R00480 (Mahau_0706), as in step 1 of module M00527.
(2) 4-Phospho-L-aspartate <=> L-Aspartate 4-semialdehyde. Reaction R02291 (Mahau_0735), as in step 2 of module M00527.
(3) L-Aspartate 4-semialdehyde <=> L-Homoserine. Reaction R01773 (Mahau_0703), as in step 3 of module M00018. Alternatively: Reaction R01775 (Mahau_0703), as in step 3 of module M00018.
(4) L-Homoserine <=> O-Succinyl-L-homoserine. Succinyl-CoA + L-Homoserine <=> CoA + O-Succinyl-L-homoserine (R01777, EC 2.3.1.46). Catalysed by homoserine O-acetyltransferase/O-succinyltransferase: Mahau_1387.
(5) O-Succinyl-L-homoserine <=> L-Cystathionine. Reaction R03260. No gene is listed for this step.
(6) From the product of step 3: L-Homoserine <=> O-Phospho-L-homoserine. Reaction R01771 (Mahau_0705), as in step 4 of module M00018.
(7) O-Phospho-L-homoserine <=> L-Cystathionine. Reaction R13363. No gene is listed for this step.
(8) L-Cystathionine <=> L-Homocysteine. Reaction R01286. No gene is listed for this step.
(9) L-Homocysteine <=> L-Methionine. 5-Methyltetrahydrofolate + L-Homocysteine <=> Tetrahydrofolate + L-Methionine (R00946, EC 2.1.1.13). Catalysed by methionine synthase / methylenetetrahydrofolate reductase (NADH): Mahau_0258.

Heme biosynthesis, plants and bacteria, glutamate => heme (module M00121, partly present):
(1) L-Glutamate <=> L-Glutamyl-tRNA(Glu). tRNA(Glu) + L-Glutamate + ATP <=> L-Glutamyl-tRNA(Glu) + Diphosphate + AMP (R05578, EC 6.1.1.24). Catalysed by nondiscriminating glutamyl-tRNA synthetase: Mahau_0695, glutamyl-tRNA synthetase (Mahau_1256).
(2) L-Glutamyl-tRNA(Glu) <=> (S)-4-Amino-5-oxopentanoate. Reaction R04109 (Mahau_1237), as in step 1 of module M00846.
(3) (S)-4-Amino-5-oxopentanoate <=> 5-Aminolevulinate. Reaction R02272 (Mahau_1242), as in step 2 of module M00846.
(4) 5-Aminolevulinate <=> Porphobilinogen. Reaction R00036 (Mahau_1240), as in step 3 of module M00846.
(5) Porphobilinogen <=> Hydroxymethylbilane. Reaction R00084 (Mahau_1238), as in step 4 of module M00846.
(6) Hydroxymethylbilane <=> Uroporphyrinogen III. Reaction R03165 (Mahau_1239), as in step 5 of module M00846.
(7) Uroporphyrinogen III <=> Coproporphyrinogen III. Uroporphyrinogen III <=> Coproporphyrinogen III + 4 CO2 (R03197, EC 4.1.1.37). Catalysed by uroporphyrinogen decarboxylase: Mahau_0210, Mahau_0767, Mahau_1296, Mahau_1339, Mahau_1760, Mahau_2253, Mahau_2725.
(8) Coproporphyrinogen III <=> Protoporphyrinogen IX. Reaction R03220 or R06895. No gene is listed for this step.
(9) Protoporphyrinogen IX <=> Protoporphyrin. Reaction R03222 or R09489 or R12605. No gene is listed for this step.
(10) Protoporphyrin <=> Heme. Reaction R00310. No gene is listed for this step.

C5 isoprenoid biosynthesis, non-mevalonate pathway (module M00096, partly present):
(1) D-Glyceraldehyde 3-phosphate + Pyruvate <=> 1-Deoxy-D-xylulose 5-phosphate. Pyruvate + D-Glyceraldehyde 3-phosphate <=> 1-Deoxy-D-xylulose 5-phosphate + CO2 (R05636, EC 2.2.1.7). Catalysed by 1-deoxy-D-xylulose-5-phosphate synthase: Mahau_0790.
(2) 1-Deoxy-D-xylulose 5-phosphate <=> 2-C-Methyl-D-erythritol 4-phosphate. 2-C-Methyl-D-erythritol 4-phosphate + NADP+ <=> 1-Deoxy-D-xylulose 5-phosphate + NADPH + H+ (R05688, EC 1.1.1.267). Catalysed by 1-deoxy-D-xylulose-5-phosphate reductoisomerase: Mahau_1907.
(3) 2-C-Methyl-D-erythritol 4-phosphate <=> 4-(Cytidine 5'-diphospho)-2-C-methyl-D-erythritol. 2-C-Methyl-D-erythritol 4-phosphate + CTP <=> 4-(Cytidine 5'-diphospho)-2-C-methyl-D-erythritol + Diphosphate (R05633, EC 2.7.7.60). Catalysed by 2-C-methyl-D-erythritol 4-phosphate cytidylyltransferase / 2-C-methyl-D-erythritol 2,4-cyclodiphosphate synthase: 2-C-methyl-D-erythritol 2 (Mahau_1522).
(4) 4-(Cytidine 5'-diphospho)-2-C-methyl-D-erythritol <=> 2-Phospho-4-(cytidine 5'-diphospho)-2-C-methyl-D-erythritol. 4-(Cytidine 5'-diphospho)-2-C-methyl-D-erythritol + ATP <=> 2-Phospho-4-(cytidine 5'-diphospho)-2-C-methyl-D-erythritol + ADP (R05634, EC 2.7.1.148). Catalysed by 4-diphosphocytidyl-2-C-methyl-D-erythritol kinase: Mahau_2082.
(5) 2-Phospho-4-(cytidine 5'-diphospho)-2-C-methyl-D-erythritol <=> 2-C-Methyl-D-erythritol 2,4-cyclodiphosphate. 2-Phospho-4-(cytidine 5'-diphospho)-2-C-methyl-D-erythritol <=> 2-C-Methyl-D-erythritol 2,4-cyclodiphosphate + CMP (R05637, EC 4.6.1.12). Catalysed by 2-C-methyl-D-erythritol 4-phosphate cytidylyltransferase / 2-C-methyl-D-erythritol 2,4-cyclodiphosphate synthase: 2-C-methyl-D-erythritol 2.
(6) 2-C-Methyl-D-erythritol 2,4-cyclodiphosphate <=> 1-Hydroxy-2-methyl-2-butenyl 4-diphosphate. 2-C-Methyl-D-erythritol 2,4-cyclodiphosphate + 2 Reduced ferredoxin <=> 1-Hydroxy-2-methyl-2-butenyl 4-diphosphate + H2O + 2 Oxidized ferredoxin (R08689, EC 1.17.7.1). Catalysed by (E)-4-hydroxy-3-methylbut-2-enyl-diphosphate synthase: Mahau_1905. Alternatively: 1-Hydroxy-2-methyl-2-butenyl 4-diphosphate + H2O + Oxidized flavodoxin <=> 2-C-Methyl-D-erythritol 2,4-cyclodiphosphate + Reduced flavodoxin (R10859, EC 1.17.7.3). Catalysed by (E)-4-hydroxy-3-methylbut-2-enyl-diphosphate synthase: Mahau_1905.
(7) 1-Hydroxy-2-methyl-2-butenyl 4-diphosphate <=> Isopentenyl diphosphate. Reaction R05884. No gene is listed for this step.
(8) Isopentenyl diphosphate <=> Dimethylallyl diphosphate. Reaction R01123. No gene is listed for this step.

Tryptophan biosynthesis, chorismate => tryptophan (module M00023, partly present):
(1) Chorismate <=> Anthranilate. Chorismate + Ammonia <=> Anthranilate + Pyruvate + H2O (R00985, EC 4.1.3.27). Catalysed by anthranilate synthase component I: Mahau_0528. Alternatively: Chorismate + L-Glutamine <=> Anthranilate + Pyruvate + L-Glutamate (R00986, EC 4.1.3.27). Catalysed by anthranilate synthase component I: Mahau_0528.
(2) Anthranilate <=> N-(5-Phospho-D-ribosyl)anthranilate. N-(5-Phospho-D-ribosyl)anthranilate + Diphosphate <=> Anthranilate + 5-Phospho-alpha-D-ribose 1-diphosphate (R01073, EC 2.4.2.18). Catalysed by anthranilate phosphoribosyltransferase: Mahau_0529.
(3) N-(5-Phospho-D-ribosyl)anthranilate <=> 1-(2-Carboxyphenylamino)-1-deoxy-D-ribulose 5-phosphate (R03509, EC 5.3.1.24). Catalysed by phosphoribosylanthranilate isomerase: Mahau_0531.
(4) 1-(2-Carboxyphenylamino)-1-deoxy-D-ribulose 5-phosphate <=> Indoleglycerol phosphate. 1-(2-Carboxyphenylamino)-1-deoxy-D-ribulose 5-phosphate <=> Indoleglycerol phosphate + CO2 + H2O (R03508, EC 4.1.1.48). Catalysed by indole-3-glycerol phosphate synthase: Mahau_0530.
(5) Indoleglycerol phosphate <=> L-Tryptophan. L-Serine + Indoleglycerol phosphate <=> L-Tryptophan + D-Glyceraldehyde 3-phosphate + H2O (R02722, EC 4.2.1.20). Catalysed by tryptophan synthase alpha chain: Mahau_0533; tryptophan synthase beta chain: Mahau_0532; tryptophan synthase beta chain: Mahau_1948.

Citrate cycle (TCA cycle, Krebs cycle) (module M00009, partly present):
(1) Acetyl-CoA + Oxaloacetate <=> Citrate. Reaction R00351. No gene is listed for this step.
(2) Citrate <=> Isocitrate. Citrate <=> cis-Aconitate + H2O (R01325, EC 4.2.1.3). Catalysed by aconitate hydratase: Mahau_0319. Then: Isocitrate <=> cis-Aconitate + H2O (R01900, EC 4.2.1.3). Catalysed by aconitate hydratase: Mahau_0319. Alternatively: Citrate <=> Isocitrate (R01324, EC 4.2.1.3). Catalysed by aconitate hydratase: Mahau_0319.
(3) Isocitrate <=> 2-Oxoglutarate. Isocitrate + NAD+ <=> 2-Oxoglutarate + CO2 + NADH + H+ (R00709, EC 1.1.1.41). Catalysed by isocitrate dehydrogenase (NAD+): Mahau_0320.
(4) 2-Oxoglutarate + Enzyme N6-(lipoyl)lysine => [Dihydrolipoyllysine-residue succinyltransferase] S-succinyldihydrolipoyllysine. Reaction R00621 then R03316 or R01700. No gene is listed for this step.
(5) [Dihydrolipoyllysine-residue succinyltransferase] S-succinyldihydrolipoyllysine => Succinyl-CoA + Enzyme N6-(dihydrolipoyl)lysine. Reaction R02570. No gene is listed for this step.
(6) Enzyme N6-(dihydrolipoyl)lysine <=> Enzyme N6-(lipoyl)lysine. Reaction R07618. No gene is listed for this step.
- Alternative to steps 4-5: 2-Oxoglutarate <=> Succinyl-CoA. 2 Reduced ferredoxin + Succinyl-CoA + CO2 + 2 H+ <=> 2 Oxidized ferredoxin + 2-Oxoglutarate + CoA (R01197, EC 1.2.7.11, 1.2.7.3). Catalysed by 2-oxoglutarate/2-oxoacid ferredoxin oxidoreductase subunit alpha: Mahau_0642, Mahau_1842; 2-oxoglutarate/2-oxoacid ferredoxin oxidoreductase subunit beta: Mahau_0641, Mahau_1841; 2-oxoglutarate ferredoxin oxidoreductase subunit delta: Mahau_1843; 2-oxoglutarate ferredoxin oxidoreductase subunit gamma: Mahau_1840.
(7) Succinyl-CoA <=> Succinate. Reaction R00405 or R00432 or R00727 or R10343. No gene is listed for this step.
(8) Succinate <=> Fumarate. Reaction R02164. No gene is listed for this step.
(9) Fumarate <=> (S)-Malate. (S)-Malate <=> Fumarate + H2O (R01082, EC 4.2.1.2). Catalysed by fumarate hydratase subunit alpha: Mahau_1830; fumarate hydratase subunit beta: Mahau_1831.
(10) (S)-Malate <=> Oxaloacetate. Reaction R00342 or R00361. No gene is listed for this step.

Pimeloyl-ACP biosynthesis, BioC-BioH pathway, malonyl-ACP => pimeloyl-ACP (module M00572, partly present):
(1) Malonyl-[acyl-carrier protein] <=> Malonyl-[acp] methyl ester. Reaction R09543. No gene is listed for this step.
(2) Malonyl-[acp] methyl ester <=> 3-Ketoglutaryl-[acp] methyl ester. Malonyl-[acp] methyl ester + Malonyl-[acyl-carrier protein] <=> 3-Ketoglutaryl-[acp] methyl ester + CO2 + Acyl-carrier protein (R10115, EC 2.3.1.179). Catalysed by 3-oxoacyl-[acyl-carrier-protein] synthase II: Mahau_1050.
(3) 3-Ketoglutaryl-[acp] methyl ester <=> 3-Hydroxyglutaryl-[acp] methyl ester. 3-Ketoglutaryl-[acp] methyl ester + NADPH + H+ <=> 3-Hydroxyglutaryl-[acp] methyl ester + NADP+ (R10116, EC 1.1.1.100). Catalysed by 3-oxoacyl-[acyl-carrier protein] reductase: Mahau_1048, Mahau_1992.
